# Cardiolipin Biosynthesis CL(i-12:0/a-15:0/i-14:0/a-13:0) (SMP0049912, PW050820)

Organism: Homo sapiens
Category: Disease

## Description
Cardiolipin (CL) is an important component of the inner mitochondrial membrane where it constitutes about 20% of the total lipid composition. It is essential for the optimal function of numerous enzymes that are involved in mitochondrial energy metabolism. (Wikipedia) Cardiolipin biosynthesis occurs mainly in the mitochondria, but there also exists an alternative synthesis route for CDP-diacylglycerol that takes place in the endoplasmic reticulum. This second route may supplement this pathway. All membrane-localized enzymes are coloured dark green in the image. First, dihydroxyacetone phosphate (or glycerone phosphate) from glycolysis is used by the cytosolic enzyme glycerol-3-phosphate dehydrogenase [NAD(+)] to synthesize sn-glycerol 3-phosphate. Second, the mitochondrial outer membrane enzyme glycerol-3-phosphate acyltransferase esterifies an acyl-group to the sn-1 position of sn-glycerol 3-phosphate to form 1-acyl-sn-glycerol 3-phosphate (lysophosphatidic acid or LPA). Third, the enzyme 1-acyl-sn-glycerol-3-phosphate acyltransferase converts LPA into phosphatidic acid (PA or 1,2-diacyl-sn-glycerol 3-phosphate) by esterifying an acyl-group to the sn-2 position of the glycerol backbone. PA is then transferred to the inner mitochondrial membrane to continue cardiolipin synthesis. Fourth, magnesium-dependent phosphatidate cytidylyltransferase catalyzes the conversion of PA into CDP-diacylglycerol. Fifth, CDP-diacylglycerol--glycerol-3-phosphate 3-phosphatidyltransferase synthesizes phosphatidylglycerophosphate (PGP). Sixth, phosphatidylglycerophosphatase and protein-tyrosine phosphatase dephosphorylates PGP to form phosphatidylglycerol (PG). Last, cardiolipin synthase catalyzes the synthesis of cardiolipin by transferring a phosphatidyl group from a second CDP-diacylglycerol to PG. It requires a divalent metal cation cofactor. Newly synthesized cardiolipins undergo remodeling, a process carried out by the enzyme tafazzin. A mutated tafazzin gene disrupts this post-synthetic remodeling and causes Barth syndrome (BTHS), an X-linked human disease (PMID: 16973164). BTHS patients seem to lack acyl specificity and consequently, many potential cardiolipin species can exist (PMID: 16226238).

## Reactions
1. NADH + Dihydroxyacetone phosphate + Hydrogen Ion => NAD + Glycerol 3-phosphate; catalyst: Glycerol-3-phosphate dehydrogenase [NAD(+)], cytoplasmic (GPD1)
2. Isododecanoyl-CoA + Glycerol 3-phosphate => Coenzyme A + LPA(i-12:0/0:0); catalyst: Glycerol-3-phosphate acyltransferase 1, mitochondrial (GPAM)
3. LPA(i-12:0/0:0) + Anteisopentadecanoyl-CoA => Coenzyme A + PA(i-12:0/a-15:0); catalyst: 1-acyl-sn-glycerol-3-phosphate acyltransferase epsilon (AGPAT5)
4. Cytidine triphosphate + PA(i-12:0/a-15:0) => CDP-DG(i-12:0/a-15:0) + Pyrophosphate; catalyst: Phosphatidate cytidylyltransferase 2 (CDS2); EC 2.7.7.41
5. CDP-DG(i-12:0/a-15:0) + Glycerol 3-phosphate => Cytidine monophosphate + PGP(i-12:0/a-15:0); catalyst: CDP-diacylglycerol--glycerol-3-phosphate 3-phosphatidyltransferase, mitochondrial (PGS1); EC 2.7.8.5
6. Water + PGP(i-12:0/a-15:0) => PG(i-12:0/a-15:0) + Phosphate; catalyst: Phosphatidylglycerophosphatase and protein-tyrosine phosphatase 1 (PTPMT1)
7. CDP-DG(i-14:0/a-13:0) + PG(i-12:0/a-15:0) => Cytidine monophosphate + CL(i-12:0/a-15:0/i-14:0/a-13:0); catalyst: Cardiolipin synthase (CRLS1)

## Linked pathways
Glycolysis via Dihydroxyacetone phosphate

## Proteins
Phosphatidate cytidylyltransferase 2 (CDS2, O95674); Cardiolipin synthase (CRLS1, Q9UJA2); CDP-diacylglycerol--glycerol-3-phosphate 3-phosphatidyltransferase, mitochondrial (PGS1, Q32NB8); Glycerol-3-phosphate acyltransferase 1, mitochondrial (GPAM, Q9HCL2); Glycerol-3-phosphate dehydrogenase [NAD(+)], cytoplasmic (GPD1, P21695); Phosphatidylglycerophosphatase and protein-tyrosine phosphatase 1 (PTPMT1, Q8WUK0); 1-acyl-sn-glycerol-3-phosphate acyltransferase epsilon (AGPAT5, Q9NUQ2)

## Metabolites
Anteisopentadecanoyl-CoA; CDP-DG(i-12:0/a-15:0); CDP-DG(i-14:0/a-13:0); CL(i-12:0/a-15:0/i-14:0/a-13:0); Coenzyme A; Cytidine monophosphate; Cytidine triphosphate; Dihydroxyacetone phosphate; Glycerol 3-phosphate; Hydrogen Ion; Isododecanoyl-CoA; LPA(i-12:0/0:0); NAD; NADH; PA(i-12:0/a-15:0); PG(i-12:0/a-15:0); PGP(i-12:0/a-15:0); Phosphate; Pyrophosphate; Water

## References
PMID 16678169, PMID 21173190, PMID 22409430, PMID 18238778, PMID 16460752, PMID 24549054, PMID 7772607, PMID 14702039, PMID 17974005